Pyruvate metabolism in Acinetobacter baumannii strain 470.3358
Subsystem of iCN718 strain model 470.3358, a genome-scale metabolic model of Acinetobacter baumannii strain 470.3358. It holds 19 reactions and 28 genes.

reaction | equation | compartment | EC | gene rule | PMID
Malic enzyme (NAD) | L-Malate + NAD+ → CO2 + NADH + Pyruvate | cytosol | 1.1.1.38, 1.1.1.39 | ABAYE3731 or ABAYE1138 | -
Phosphoenolpyruvate synthase | ATP C10H12N5O13P3 + H2O + Pyruvate → AMP C10H12N5O7P + 2 H+ + Phosphoenolpyruvate + Phosphate | cytosol | 2.7.9.2 | ABAYE1391 | -
Phosphoenolpyruvate carboxylase | CO2 + H2O + Phosphoenolpyruvate → H+ + Oxaloacetate + Phosphate | cytosol | 4.1.1.31 | ABAYE0028 | -
Phosphoenolpyruvate carboxykinase (GTP) | GTP C10H12N5O14P3 + Oxaloacetate ⇌ CO2 + GDP C10H12N5O11P2 + Phosphoenolpyruvate | cytosol | 4.1.1.32 | ABAYE0818 | -
ITPOXAL | ITP C10H11N4O14P3 + Oxaloacetate ⇌ CO2 + IDP C10H11N4O11P2 + Phosphoenolpyruvate | cytosol | - | - | -
D-lactate dehydrogenase | D-Lactate + NAD+ ⇌ H+ + NADH + Pyruvate | cytosol | 1.1.1.28 | ABAYE3796 | -
L-lactate dehydrogenase | L-Lactate + NAD+ ⇌ H+ + NADH + Pyruvate | cytosol | 1.1.1.27 | lldD [ABAYE3797] | -
L24DC | CO2 + Pyruvate ⇌ Enol-oxaloacetate | cytosol | - | ABAYE1027 | -
Malic enzyme (NADP) | L-Malate + NADP+ → CO2 + NADPH + Pyruvate | cytosol | 1.1.1.40 | ABAYE3731 or ABAYE1138 | -
(S)-Malate:(acceptor) oxidoreductase | FAD + L-Malate → FADH2 + Oxaloacetate | cytosol | 1.1.5.4 | ABAYE2869 | -
Aldehyde dehydrogenase (acetaldehyde, NADP) | Acetaldehyde + H2O + NADP+ ⇌ Acetate + 2 H+ + NADPH | cytosol | 1.2.1.-, 1.2.1.4, 1.2.1.5 | ABAYE1028 or ABAYE1460 or ABAYE2333 or ABAYE2837 | -
Acetate kinase | Acetate + ATP C10H12N5O13P3 ⇌ Acetyl phosphate + ADP C10H12N5O10P2 | cytosol | 2.7.2.1, 2.7.2.15 | ABAYE3282 | -
Phosphotransacetylase | Acetyl-CoA + Phosphate ⇌ Acetyl phosphate + CoA | cytosol | 2.3.1.8 | ABAYE1138 or ABAYE3283 | -
AADb | Acetate + ATP C10H12N5O13P3 ⇌ Acetyl-adenylate + Diphosphate | cytosol | - | ABAYE0179 or ABAYE1413 or ABAYE3766 | -
AADa | Acetyl-adenylate + CoA ⇌ Acetyl-CoA + AMP C10H12N5O7P | cytosol | - | ABAYE0179 or ABAYE1413 or ABAYE3766 | -
Acetyl-CoA C-acetyltransferase | 2 Acetyl-CoA → Acetoacetyl-CoA + CoA | cytosol | 2.3.1.9 | ABAYE0629 or ABAYE0638 or ABAYE1916 or ABAYE2307 | -
2-alpha-Hydroxyethylthiamine diphosphate lipoamide | Hydroxy ethyl Thiamin diphosphate + Lipoamide C8H15NOS2 ⇌ S-Acetyldihydrolipoamide + Thiamine diphosphate | cytosol | - | ABAYE0157 or (ABAYE1947 or ABAYE1948) | -
Lactoylglutathione lyase | Reduced glutathione + Methylglyoxal ⇌ (R)-S-Lactoylglutathione | cytosol | 4.4.1.5 | ABAYE1052 | -
Hydroxyacylglutathione hydrolase | H2O + (R)-S-Lactoylglutathione → Reduced glutathione + H+ + D-Lactate | cytosol | 3.1.2.6 | ABAYE1362 or ABAYE1940 | -

Genes: ABAYE1391, ABAYE3796, ABAYE1138, ABAYE3283, ABAYE3282, ABAYE0028, ABAYE3731, ABAYE0629, ABAYE0638, ABAYE1916, ABAYE2307, ABAYE1052, ABAYE1362, ABAYE1940, lldD, ABAYE2869, ABAYE1028, ABAYE1460, ABAYE2333, ABAYE2837, ABAYE0818, ABAYE0179, ABAYE1413, ABAYE3766, ABAYE0157, ABAYE1947, ABAYE1948, ABAYE1027